Purine metabolism in [Bacteroides] sp. CAG:770 (metagenomic species pangenome msp_0261)
Subsystem of Gut microbiome atlas model msp_0261, a genome-scale metabolic model of [Bacteroides] sp. CAG:770 (metagenomic species pangenome msp_0261). It holds 63 reactions.
The model file names no subsystems; reactions are grouped by the subsystem or pathway that their identifiers have in BiGG, VMH, KEGG or MetaCyc, so a group may be only a fragment of its pathway.

1. ATP phosphohydrolase (protein-secreting) (rxn00062), EC 3.6.1.3, 3.6.1.5, 3.6.1.8, 3.6.1.15, 3.6.3.1, 3.6.3.2, 3.6.3.3, 3.6.3.4, 3.6.3.5, 3.6.3.6, 3.6.3.7, 3.6.3.8, 3.6.3.9, 3.6.3.10, 3.6.3.11, 3.6.3.12, 3.6.3.14, 3.6.3.15, 3.6.3.16, 3.6.3.17, 3.6.3.18, 3.6.3.19, 3.6.3.20, 3.6.3.21, 3.6.3.22, 3.6.3.23, 3.6.3.24, 3.6.3.25, 3.6.3.26, 3.6.3.27, 3.6.3.28, 3.6.3.29, 3.6.3.30, 3.6.3.31, 3.6.3.32, 3.6.3.33, 3.6.3.34, 3.6.3.35, 3.6.3.36, 3.6.3.37, 3.6.3.38, 3.6.3.39, 3.6.3.40, 3.6.3.41, 3.6.3.42, 3.6.3.43, 3.6.3.44, 3.6.3.46, 3.6.3.47, 3.6.3.48, 3.6.3.49, 3.6.3.50, 3.6.3.51, 3.6.3.52, 3.6.3.53, 3.6.4.1, 3.6.4.2, 3.6.4.3, 3.6.4.4, 3.6.4.5, 3.6.4.6, 3.6.4.7, 3.6.4.8, 3.6.4.9, 3.6.4.10, 3.6.4.11, 3.6.1.-
   H2O + ATP -> ADP + Phosphate + H+  (cytosol)

2. ATP pyrophosphate-lyase (cyclizing) (rxn00065), EC 4.6.1.1
   ATP -> PPi + cAMP  (cytosol)

3. Adenosine 3',5'-phosphate 5'-nucleotidohydrolase (rxn00140), EC 3.1.4.17
   H2O + cAMP -> AMP  (cytosol)

4. ATP:AMP phosphotransferase (rxn00097), EC 2.7.4.3
   ATP + AMP <-> 2 ADP  (cytosol)

5. ATP:carbamate phosphotransferase (rxn00114), EC 2.7.2.2
   ATP + CO2 + NH3 <-> ADP + H+ + Carbamoylphosphate  (cytosol)

6. AMP phosphoribohydrolase (rxn00131), EC 3.2.2.4
   H2O + AMP <-> ribose-5-phosphate + Adenine  (cytosol)

7. AMP:pyrophosphate phosphoribosyltransferase (rxn00139), EC 2.4.2.7, 2.4.2.8
   PRPP + Adenine -> PPi + AMP  (cytosol)

8. Adenine aminohydrolase (rxn00926), EC 3.5.4.2
   H2O + H+ + Adenine -> NH3 + HYXN  (cytosol)

9. IMP:pyrophosphate phosphoribosyltransferase (rxn00836), EC 2.4.2.8
   PRPP + HYXN -> PPi + IMP  (cytosol)

10. Inosine 5'-monophosphate phosphohydrolase (rxn00831), EC 3.1.3.5, 3.1.3.5
   H2O + IMP -> Phosphate + H+ + Inosine  (cytosol)

11. inosine:orthophosphate ribosyltransferase (rxn01358), EC 2.4.2.1, 2.4.2.15
   Phosphate + H+ + Inosine <-> HYXN + Ribose 1-phosphate  (cytosol)

12. Deoxyinosine:orthophosphate ribosyltransferase (rxn01985), EC 2.4.2.1, 2.4.2.4
   Phosphate + H+ + Deoxyinosine <-> HYXN + deoxyribose-1-phosphate  (cytosol)

13. Deoxyguanosine:orthophosphate ribosyltransferase (rxn01446), EC 2.4.2.1, 2.4.2.4
   Phosphate + H+ + Deoxyguanosine <-> Guanine + deoxyribose-1-phosphate  (cytosol)

14. GMP:pyrophosphate phosphoribosyltransferase (rxn00915), EC 2.4.2.7, 2.4.2.8, 2.4.2.22
   PRPP + Guanine -> PPi + GMP  (cytosol)

15. ATP:(d)GMP phosphotransferase (rxn00239), EC 2.7.4.8
   ATP + GMP <-> ADP + GDP  (cytosol)

16. Guanosine 5'-monophosphate phosphohydrolase (rxn00913), EC 3.1.3.5, 3.1.3.5
   H2O + GMP -> Phosphate + H+ + Guanosine  (cytosol)

17. guanosine:orthophosphate ribosyltransferase (rxn01548), EC 2.4.2.1, 2.4.2.15
   Phosphate + H+ + Guanosine <-> Guanine + Ribose 1-phosphate  (cytosol)

18. Adenosine:orthophosphate ribosyltransferase (rxn01138), EC 2.4.2.1
   Phosphate + H+ + Adenosine <-> Adenine + Ribose 1-phosphate  (cytosol)

19. Deoxyadenosine:orthophosphate ribosyltransferase (rxn01859), EC 2.4.2.1, 2.4.2.4
   Phosphate + H+ + Deoxyadenosine <-> Adenine + deoxyribose-1-phosphate  (cytosol)

20. Xanthosine:orthophosphate ribosyltransferase (rxn01649), EC 2.4.2.1
   Phosphate + H+ + Xanthosine <-> XAN + Ribose 1-phosphate  (cytosol)

21. XMP:pyrophosphate phosphoribosyltransferase (rxn01544), EC 2.4.2.22, 2.4.2.8
   PRPP + XAN -> PPi + XMP  (cytosol)

22. IMP:NAD+ oxidoreductase (rxn00834), EC 1.1.1.205
   H2O + NAD + IMP <-> NADH + H+ + XMP  (cytosol)

23. Xanthosine-5'-phosphate:ammonia ligase (AMP-forming) (rxn00916), EC 6.3.4.1, 6.3.5.2
   ATP + NH3 + XMP <-> PPi + AMP + H+ + GMP  (cytosol)

24. Xanthosine-5'-phosphate:L-glutamine amido-ligase (AMP-forming) (rxn00917), EC 6.3.5.2
   H2O + ATP + L-Glutamine + XMP -> PPi + AMP + L-Glutamate + H+ + GMP  (cytosol)

25. Xanthosine 5'-phosphate phosphohydrolase (rxn01961), EC 3.1.3.5, 3.1.3.5
   H2O + XMP -> Phosphate + H+ + Xanthosine  (cytosol)

26. IMP 1,2-hydrolase (decyclizing) (rxn00832), EC 3.5.4.10
   H2O + IMP <-> FAICAR  (cytosol)

27. IMP:L-aspartate ligase (GDP-forming) (rxn00838), EC 6.3.4.4
   GTP + L-Aspartate + IMP <-> Phosphate + GDP + 2 H+ + Adenylosuccinate  (cytosol)

28. N6-(1,2-Dicarboxyethyl)AMP AMP-lyase (rxn00800), EC 4.3.2.2
   Adenylosuccinate <-> AMP + Fumarate  (cytosol)

29. 1-(5'-Phosphoribosyl)-5-amino-4-(N-succinocarboxamide)-imidazole (rxn03136), EC 4.3.2.2
   SAICAR <-> Fumarate + AICAR  (cytosol)

30. 10-Formyltetrahydrofolate:5'-phosphoribosyl-5-amino-4- (rxn03137), EC 2.1.2.3
   10-Formyltetrahydrofolate + AICAR -> Tetrahydrofolate + FAICAR  (cytosol)

31. Adenosine 5'-monophosphate phosphohydrolase (rxn00132), EC 3.1.3.5, 3.1.3.5
   H2O + AMP -> Phosphate + H+ + Adenosine  (cytosol)

32. ATP:adenosine 5'-phosphotransferase (rxn00134), EC 2.7.1.20, 2.7.1.74
   ATP + Adenosine -> ADP + AMP  (cytosol)

33. P1,P4-Bis(5'-adenosyl) tetraphosphate nucleotidohydrolase (rxn00133), EC 3.6.1.17
   H2O + AppppA -> ATP + AMP  (cytosol)

34. Guanosine 5'-triphosphate pyrophosphohydrolase (rxn00301), EC 3.6.1.8, 3.6.1.19
   H2O + GTP -> PPi + GMP  (cytosol)

35. ATP:GTP 3'-pyrophosphotransferase (rxn00303), EC 2.7.6.5
   ATP + GTP -> AMP + Guanosine 5'-triphosphate,3'-diphosphate  (cytosol)

36. GTP:pyruvate O2-phosphotransferase (rxn00304), EC 2.7.1.40
   GDP + Phosphoenolpyruvate -> Pyruvate + GTP  (cytosol)

37. GTP pyrophosphate-lyase (cyclizing) (rxn00307), EC 4.6.1.1, 4.6.1.2
   GTP -> PPi + cGMP  (cytosol)

38. ATP:sulfate adenylyltransferase (rxn00379), EC 2.7.7.4
   ATP + Sulfate + H+ -> PPi + APS  (cytosol)

39. ATP:adenylylsulfate 3'-phosphotransferase (rxn00361), EC 2.7.1.25
   ATP + APS -> ADP + 3-phosphoadenylylsulfate  (cytosol)

40. Inosine 5'-triphosphate pyrophosphohydrolase (rxn00514), EC 3.6.1.8, 3.6.1.19
   H2O + ITP -> PPi + IMP  (cytosol)

41. ADPribose ribophosphohydrolase (rxn00775), EC 3.6.1.13
   H2O + ADPribose -> AMP + ribose-5-phosphate  (cytosol)

42. 5-Phosphoribosylamine:pyrophosphate phosphoribosyltransferase (rxn00790), EC 2.4.2.14
   H2O + L-Glutamine + PRPP -> PPi + L-Glutamate + 5-Phosphoribosylamine  (cytosol)

43. 5-Phospho-D-ribosylamine:glycine ligase (ADP-forming) (rxn02895), EC 6.3.4.13
   ATP + Glycine + 5-Phosphoribosylamine -> ADP + Phosphate + H+ + GAR  (cytosol)

44. 10-Formyltetrahydrofolate:5'-phosphoribosylglycinamide (rxn03004), EC 2.1.2.2
   10-Formyltetrahydrofolate + GAR -> H+ + Tetrahydrofolate + N-Formyl-GAR  (cytosol)

45. 5'-Phosphoribosylformylglycinamide:L-glutamine amido-ligase (rxn03084), EC 6.3.5.3
   H2O + ATP + L-Glutamine + N-Formyl-GAR -> ADP + Phosphate + L-Glutamate + H+ + 5'-Phosphoribosylformylglycinamidine  (cytosol)

46. 2-(Formamido)-N1-(5-phosphoribosyl)acetamidine cyclo-ligase (rxn02937), EC 6.3.3.1
   ATP + 5'-Phosphoribosylformylglycinamidine <-> ADP + Phosphate + H+ + AIR  (cytosol)

47. 5-amino-1-(5-phospho-D-ribosyl)imidazole:carbon-dioxide ligase (rxn05114), EC 6.3.4.18
   ATP + H2CO3 + AIR -> ADP + Phosphate + 2 H+ + 5-phosphoribosyl-5-carboxyaminoimidazole  (cytosol)

48. XTP pyrophosphohydrolase (rxn01962), EC 3.6.1.19
   H2O + XTP -> PPi + XMP  (cytosol)

49. 2'-Deoxyinosine-5'-triphosphate pyrophosphohydrolase (rxn02518), EC 3.6.1.19
   H2O + dITP -> PPi + dIMP  (cytosol)

50. 2',3'-Cyclic AMP 3'-nucleotidohydrolase (rxn02521), EC 3.1.4.16
   H2O + 2',3'-Cyclic AMP -> 3'-AMP  (cytosol)

51. 3'-Adenosine monophosphate phosphohydrolase (rxn01139), EC 3.1.3.6
   H2O + 3'-AMP -> Phosphate + H+ + Adenosine  (cytosol)

52. 1-(5'-Phosphoribosyl)-5-amino-4-imidazolecarboxamide:pyrophosphate (rxn03039), EC 2.4.2.7
   PRPP + 5-Amino-4-imidazolecarboxyamide -> PPi + AICAR  (cytosol)

53. 1-(5-Phosphoribosyl)-5-amino-4-carboxyimidazole:L-aspartate ligase (rxn03147), EC 6.3.2.6
   ATP + L-Aspartate + 5'-Phosphoribosyl-4-carboxy-5-aminoimidazole -> ADP + Phosphate + 2 H+ + SAICAR  (cytosol)

54. 2',3'-Cyclic GMP 3'-nucleotidohydrolase (rxn03483), EC 3.1.4.16
   H2O + 2',3'-Cyclic GMP -> Gp  (cytosol)

55. Guanosine 3'-phosphate phosphohydrolase (rxn01549), EC 3.1.3.6
   H2O + Gp -> Phosphate + H+ + Guanosine  (cytosol)

56. 5-carboxyamino-1-(5-phospho-D-ribosyl)imidazole carboxymutase (rxn05115), EC 5.4.99.18
   5'-Phosphoribosyl-4-carboxy-5-aminoimidazole -> H+ + 5-phosphoribosyl-5-carboxyaminoimidazole  (cytosol)

57. Ribonucleotide reductase: GDP (rxn05233), EC 1.17.4.1
   GDP + trdrd -> H2O + dGDP + trdox  (cytosol)

58. dATP:pyruvate O2-phosphotransferase (rxn01354), EC 2.7.1.40
   Phosphoenolpyruvate + dGDP -> Pyruvate + dGTP  (cytosol)

59. 2'-Deoxyguanosine 5'-triphosphate pyrophosphohydrolase (rxn01351), EC 3.6.1.19
   H2O + dGTP -> PPi + dGMP  (cytosol)

60. 2'-Deoxyguanosine 5'-monophosphate phosphohydrolase (rxn01445), EC 3.1.3.5, 3.1.3.5
   H2O + dGMP -> Phosphate + H+ + Deoxyguanosine  (cytosol)

61. dGTP triphosphohydrolase (rxn01352), EC 3.1.5.1
   H+ + Deoxyguanosine + Triphosphate -> H2O + dGTP  (cytosol)

62. ATP:(d)GMP phosphotransferase (rxn01509), EC 2.7.4.12, 2.7.4.8
   ATP + dGMP <-> ADP + dGDP  (cytosol)

63. Ribonucleotide reductase: GTP (rxn05234), EC 1.17.4.2
   GTP + trdrd -> H2O + dGTP + trdox  (cytosol)